# Sulfur cycle - Clostridium acetobutylicum ATCC 824
KEGG pathway cac01320
Organism: Clostridium acetobutylicum ATCC 824 (Prokaryotes > Bacteria > Clostridia > Clostridium)
Genes are placed on KEGG's reference pathway by orthology. The organism may not use every step.
Class: Pathway map

[Reactions]
* Sulfate => Adenylyl sulfate. ATP + Sulfate <=> Diphosphate + Adenylyl sulfate (R00529, EC 2.7.7.4). Catalysed by sulfate adenylyltransferase subunit 1: cysN (CA_C0110); sulfate adenylyltransferase subunit 2: cysD (CA_C0109).
* Adenylyl sulfate => 3'-Phosphoadenylyl sulfate. ATP + Adenylyl sulfate <=> ADP + 3'-Phosphoadenylyl sulfate (R00509, EC 2.7.1.25). Catalysed by adenylylsulfate kinase: cysC (CA_C0103).
* Adenylyl sulfate => Sulfite. AMP + Sulfite + FAD <=> Adenylyl sulfate + FADH2 (R08553, EC 1.8.99.2). Catalysed by adenylylsulfate reductase, subunit A: CA_C0104; adenylylsulfate reductase, subunit B: CA_C0105.
* Hydrogen sulfide => L-Cysteine. O-Acetyl-L-serine + Hydrogen sulfide <=> L-Cysteine + Acetate (R00897, EC 2.5.1.47). Catalysed by cysteine synthase: CA_C0931, cysK (CA_C2235).

[Modules complete in this genome]
* Cysteine biosynthesis, serine => cysteine (M00021)
